174.80 (emmamglass/PATHGENN): Geraniol degradation
Organism: Leptospira borgpetersenii
4 reactions and 6 genes.
The model file names no subsystems; reactions are grouped by the subsystem or pathway that their identifiers have in BiGG, VMH, KEGG or MetaCyc, so a group may be only a fragment of its pathway.
Identifiers like lbj:LBJ_0289 are KEGG genes, often of other species, which seem to stand in for this genome's matching genes.

- (2E)-5-Methylhexa-2,4-dienoyl-CoA + H2O <-> 3-Hydroxy-5-methylhex-4-enoyl-CoA in the cytosol. 3-hydroxy-5-methylhex-4-enoyl-CoA hydro-lyase (EC 4.2.1.-, 4.2.1.17), encoded by lbj:LBJ_0289 or lbj:LBJ_2508 or lwl:FHG68_12360 or lie:LIF_A2931.
- 5-Methyl-3-oxo-4-hexenoyl-CoA + CoA <-> Acetyl-CoA + Dimethylacryloyl-CoA in the cytosol. 3-methylcrotonyl-CoA:acetyl-CoA C-acyltransferase (EC 2.3.1.-, 2.3.1.16), encoded by lbj:LBJ_1020.
- 7-Methyl-3-oxo-6-octenoyl-CoA + CoA <-> 5-Methylhex-4-enoyl-CoA + Acetyl-CoA in the cytosol. 7-methyl-3-oxo-6-octenoyl-CoA:acetyl-CoA C-acyltransferase (EC 2.3.1.-, 2.3.1.16), encoded by lbj:LBJ_1020.
- 3-Hydroxy-3-(4-methylpent-3-en-1-yl)glutaryl-CoA <-> 7-Methyl-3-oxo-6-octenoyl-CoA + Acetate in the cytosol. 3-Hydroxy-3-(4-Methylpent-3-En-1-Yl)Glutaryl-Coa Acetate-Lyase (7-Methyl-3-Oxooct-6-Enoyl-Coa-Forming) (EC 4.1.3.26, 4.1.3.4), encoded by lbl:LBL_2733.